One subsystem of bin_38 (msysbio/microbetag), a genome-scale metabolic model of an organism or community that the file does not name: 3 reactions and 5 genes.
The model file names no subsystems; reactions are grouped by the subsystem or pathway that their identifiers have in BiGG, VMH, KEGG or MetaCyc, so a group may be only a fragment of its pathway.

1. Cellulose synthase  UDP forming
   H2O [cytosol] + 4 UDPglucose [cytosol] → Cellulose (n=4 repeating units) [periplasm] + 4 H+ [cytosol] + 4 UDP [cytosol]
   Genes: scnpilot_p_inoc_scaffold_394_62079_64712__ and scnpilot_p_inoc_scaffold_394_64709_67045__ and scnpilot_p_inoc_scaffold_394_67045_69288__

2. Endo 1 4 D glucanase cellolose
   Cellulose (n=4 repeating units) + H2O → 2 Cellobiose  (periplasm)
   Genes: scnpilot_p_inoc_scaffold_394_70462_71595__

3. Beta glucosidase  periplasmic
   Cellobiose + H2O → 2 D-Glucose  (periplasm)
   Genes: scnpilot_p_inoc_scaffold_160_293942_296080__

Genes: scnpilot_p_inoc_scaffold_160_293942_296080__, scnpilot_p_inoc_scaffold_394_70462_71595__, scnpilot_p_inoc_scaffold_394_62079_64712__, scnpilot_p_inoc_scaffold_394_64709_67045__, scnpilot_p_inoc_scaffold_394_67045_69288__

Subsystem: Cell Envelope Biosynthesis, Cellulose Metabolism